Acylglycerides metabolism in Homo sapiens
Subsystem of blankName (saracardoso/Metabolic_Models), a genome-scale metabolic model of Homo sapiens. It holds 21 reactions and 39 genes.

1. MAR00001, EC 3.1.1.34, 3.1.1.23
   chylomicron → chylomicron remnant + 77243 TAG-chylomicron pool  (extracellular)
   Genes: MGLL or ABHD12 or SDC1 or HSPG2 or ABHD6 or LPL or GPIHBP1
   Evidence: PMID 3942763, 1279089, 5057882, 8728311, 16200213 Closed in the default model.

2. MAR00002, EC 3.1.1.34
   H2O + TAG-chylomicron pool → 1,2-diacylglycerol-chylomicron pool + fatty acid-chylomicron pool  (extracellular)
   Genes: LPL

3. MAR00003, EC 3.1.1.3
   1,2-diacylglycerol-chylomicron pool + H2O → 1-acylglycerol-chylomicron pool + fatty acid-chylomicron pool  (extracellular)
   Genes: PNPLA4 or LIPE or PNPLA3 or LIPG or AADAC or DAGLA or DAGLB or LIPC or CEL or PNLIP or PNPLA2 or LIPF or PNLIPRP1 or PNLIPRP3 or PNLIPRP2
   Evidence: PMID 11040182, 1379598, 11812220, 15224187 Closed in the default model.

4. MAR00005, EC 3.1.1.23
   1-acylglycerol-chylomicron pool + H2O → glycerol + fatty acid-chylomicron pool  (cytosol)
   Genes: MGLL or ABHD12 or ABHD6
   Evidence: PMID 2318975, 15272052, 8526865, 889853, 9341166

5. MAR00449, EC 1.1.5.3
   FAD + sn-glycerol-3-phosphate → DHAP + FADH2  (mitochondria)
   Genes: GPD2
   Evidence: PMID 7821823, 8687421, 8163052 Closed in the default model.

6. MAR00668, EC 3.1.1.3
   1,2-diacylglycerol-LD-PI pool + H2O → 1-acylglycerol-LD-PI pool + H+ + fatty acid pool  (cytosol)
   Genes: PNPLA4 or LIPE or PNPLA3 or LIPG or AADAC or DAGLA or DAGLB or LIPC or CEL or PNLIP or PNPLA2 or LIPF or PNLIPRP1 or PNLIPRP3 or PNLIPRP2
   Evidence: PMID 11812220, 15224187

7. MAR00683, EC 3.1.1.23
   1-acylglycerol-LD-PI pool + H2O → glycerol + H+ + fatty acid pool  (cytosol)
   Genes: MGLL or ABHD12 or ABHD6
   Evidence: PMID 15272052, 8526865, 889853, 9341166

8. MAR00669, EC 3.1.1.3
   1,2-diacylglycerol-LD-PC pool + H2O → 1-acylglycerol-LD-PC pool + H+ + fatty acid pool  (cytosol)
   Genes: PNPLA4 or LIPE or PNPLA3 or LIPG or AADAC or DAGLA or DAGLB or LIPC or CEL or PNLIP or PNPLA2 or LIPF or PNLIPRP1 or PNLIPRP3 or PNLIPRP2
   Evidence: PMID 11812220, 15224187

9. MAR00680, EC 3.1.1.23
   1-acylglycerol-LD-PC pool + H2O → glycerol + H+ + fatty acid pool  (cytosol)
   Genes: MGLL or ABHD12 or ABHD6
   Evidence: PMID 15272052, 8526865, 889853, 9341166

10. MAR00670, EC 3.1.1.3
   1,2-diacylglycerol-LD-PE pool + H2O → 1-acylglycerol-LD-PE pool + H+ + fatty acid pool  (cytosol)
   Genes: PNPLA4 or LIPE or PNPLA3 or LIPG or AADAC or DAGLA or DAGLB or LIPC or CEL or PNLIP or PNPLA2 or LIPF or PNLIPRP1 or PNLIPRP3 or PNLIPRP2
   Evidence: PMID 11812220, 15224187

11. MAR00681, EC 3.1.1.23
   1-acylglycerol-LD-PE pool + H2O → glycerol + H+ + fatty acid pool  (cytosol)
   Genes: MGLL or ABHD12 or ABHD6
   Evidence: PMID 15272052, 8526865, 889853, 9341166

12. MAR00671, EC 3.1.1.3
   1,2-diacylglycerol-LD-PS pool + H2O → 1-acylglycerol-LD-PS pool + H+ + fatty acid pool  (cytosol)
   Genes: PNPLA4 or LIPE or PNPLA3 or LIPG or AADAC or DAGLA or DAGLB or LIPC or CEL or PNLIP or PNPLA2 or LIPF or PNLIPRP1 or PNLIPRP3 or PNLIPRP2
   Evidence: PMID 11812220, 15224187

13. MAR00682, EC 3.1.1.23
   1-acylglycerol-LD-PS pool + H2O → glycerol + H+ + fatty acid pool  (cytosol)
   Genes: MGLL or ABHD12 or ABHD6
   Evidence: PMID 15272052, 8526865, 889853, 9341166

14. MAR00672, EC 3.1.1.3
   1,2-diacylglycerol-LD-SM pool + H2O → 1-acylglycerol-LD-SM pool + H+ + fatty acid pool  (cytosol)
   Genes: PNPLA4 or LIPE or PNPLA3 or LIPG or AADAC or DAGLA or DAGLB or LIPC or CEL or PNLIP or PNPLA2 or LIPF or PNLIPRP1 or PNLIPRP3 or PNLIPRP2
   Evidence: PMID 11812220, 15224187

15. MAR00684, EC 3.1.1.23
   1-acylglycerol-LD-SM pool + H2O → glycerol + H+ + fatty acid pool  (cytosol)
   Genes: MGLL or ABHD12 or ABHD6
   Evidence: PMID 15272052, 8526865, 889853, 9341166

16. MAR07588, EC 2.3.1.42
   DHAP + acyl-CoA pool → acylglycerone-phosphate + CoA  (cytosol)
   Genes: GNPAT

17. MAR00604, EC 2.7.1.107
   1,2-diacylglycerol-LD-TAG pool + ATP → ADP + H+ + phosphatidate-LD-TAG pool  (cytosol)
   Genes: DGKG or DGKA or DGKD or DGKH or DGKB or DGKQ or DGKZ or DGKE or DGKI or DGKK Closed in the default model.

18. MAR00605, EC 2.3.1.20, 2.3.1.22
   1,2-diacylglycerol-LD-TAG pool + acyl-CoA pool → CoA + TAG-LD pool  (cytosol)
   Genes: DGAT2 or MOGAT3 or MOGAT1 or MOGAT2 or DGAT1
   Evidence: PMID 9789033 Closed in the default model.

19. MAR00665, EC 3.1.1.3
   H2O + TAG-LD pool → 1,2-diacylglycerol-LD-TAG pool + H+ + fatty acid pool  (cytosol)
   Genes: PNPLA4 or LIPE or PNPLA3 or LIPG or AADAC or DAGLA or DAGLB or LIPC or CEL or PNLIP or PNPLA2 or LIPF or PNLIPRP1 or PNLIPRP3 or PNLIPRP2
   Evidence: PMID 11812220, 15224187 Closed in the default model.

20. MAR00667, EC 3.1.1.3
   1,2-diacylglycerol-LD-TAG pool + H2O → 1-acylglycerol-LD-TG1 pool + H+ + fatty acid pool  (cytosol)
   Genes: PNPLA4 or LIPE or PNPLA3 or LIPG or AADAC or DAGLA or DAGLB or LIPC or CEL or PNLIP or PNPLA2 or LIPF or PNLIPRP1 or PNLIPRP3 or PNLIPRP2
   Evidence: PMID 11812220, 15224187

21. MAR00679, EC 3.1.1.23
   1-acylglycerol-LD-TG1 pool + H2O → glycerol + H+ + fatty acid pool  (cytosol)
   Genes: MGLL or ABHD12 or ABHD6
   Evidence: PMID 15272052, 8526865, 889853, 9341166